Lysine metabolism in Burkholderia gladioli
Subsystem of Burkholderia.gladioli_20_model (LanCong07/maize), a genome-scale metabolic model of Burkholderia gladioli. It holds 8 reactions and 3 genes.
The model file names no subsystems; reactions are grouped by the subsystem or pathway that their identifiers have in BiGG, VMH, KEGG or MetaCyc, so a group may be only a fragment of its pathway.

1. L-aminoadipate-semialdehyde dehydrogenase (NADH) (AASAD3), EC 1.2.1.31
   L 2 Aminoadipate 6 semialdehyde + H2O + NAD+ -> L 2 Aminoadipate + 2 H+ + NADH  (cytosol)
   Genes: bin2_fa_44

2. 2 aminoadipate transaminase (AATA), EC 2.6.1.39
   2 Oxoadipate + L-Glutamate <-> L 2 Aminoadipate + 2-Oxoglutarate  (cytosol)

3. 5-aminopentanoate:2-oxoglutarate aminotransferase (APTNAT), EC 2.6.1.48
   5-Aminopentanoate + 2-Oxoglutarate <-> L-Glutamate + 5-Oxopentanoate  (cytosol)

4. Glutarate-semialdehyde:NAD+ oxidoreductase (OXPTNDH), EC 1.2.1.20
   H2O + NAD+ + 5-Oxopentanoate <-> Glutarate + 2 H+ + NADH  (cytosol)
   Genes: bin2_fa_17

5. Glutarate hydroxylase (GLUTARH)
   2-Oxoglutarate + Glutarate + O2 -> (S)-2-Hydroxyglutarate + CO2 + Succinate  (cytosol)

6. Glutaryl CoAdihydrolipoamide S succinyltransferase (GLCOASYNT), EC 2.3.1.61
   S-Glutaryldihydrolipoamide + CoA <-> Dihydrolipoamide + Glutaryl-CoA mitochondria  (cytosol)
   Genes: bin2_fa_33

7. Lysine oxygenase (LYSMO), EC 1.13.12.2
   L-Lysine + O2 -> 5-Aminopentanamide + CO2 + H2O + H+  (cytosol)

8. 5 aminopentanamide amidohydrolase (APENTAMAH2)
   5-Aminopentanamide + H2O + H+ -> 5-Aminopentanoate + Ammonium  (cytosol)